Riboflavin metabolism in Thermosphaera aggregans (strain DSM 11486 / M11TL)
Subsystem of Path2Models BMID000000140314, a genome-scale metabolic model of Thermosphaera aggregans (strain DSM 11486 / M11TL). It holds 11 reactions and 6 genes.
The model assigns no subsystems; reactions are grouped by the KEGG pathway of their KEGG reaction, so a group may be only a fragment of its pathway. Arrows are two-way because the pipeline did not curate directions.

1. CTP:riboflavin 5'-phosphotransferase (MNXR57281_i), EC 2.7.1.161
   H(+) + CDP + flavin mononucleotide ⇌ riboflavin + CTP(3-)  (intracellular)
   Genes: TAGG_RS00550 or MetaCyc_GHBI_112_MONOMER

2. ATP:riboflavin 5'-phosphotransferase (MNXR55877_i), EC 2.7.1.26
   H(+) + flavin mononucleotide + ADP ⇌ riboflavin + ATP  (intracellular)
   Genes: TAGG_RS00550

3. 6,7-Dimethyl-8-(1-D-ribityl)lumazine:6,7-dimethyl-8-(1-D-ribityl)lumazine 2,3-butanediyltransferase (MNXR4584_i), EC 2.5.1.9
   H(+) + riboflavin + 5-amino-6-(D-ribitylamino)uracil ⇌ H(+) + 2 6,7-dimethyl-8-(1-D-ribityl)lumazine  (intracellular)

4. 5-amino-6-(D-ribitylamino)uracil butanedionetransferase (MNXR55878_i), EC 2.5.1.78, 2.5.1.9
   H(+) + 6,7-dimethyl-8-(1-D-ribityl)lumazine + 2 H2O + phosphate ⇌ H(+) + 1-deoxy-L-glycero-tetrulose 4-phosphate + 5-amino-6-(D-ribitylamino)uracil  (intracellular)

5. R07280 (MNXR4352_i), EC 3.1.3.-
   5-amino-6-(D-ribitylamino)uracil + phosphate ⇌ 5-amino-6-(5-phospho-D-ribitylamino)uracil + H2O  (intracellular)

6. D-ribulose 5-phosphate formate-lyase (L-3,4-dihydroxybutan-2-one 4-phosphate-forming) (MNXR55201_i), EC 4.1.99.12
   H(+) + 1-deoxy-L-glycero-tetrulose 4-phosphate + formate ⇌ D-ribulose 5-phosphate(2-)  (intracellular)

7. ATP:FMN adenylyltransferase (MNXR55426_i), EC 2.7.7.2
   H(+) + ATP + flavin mononucleotide ⇌ diphosphate(3-) + FAD  (intracellular)
   Genes: TAGG_RS02520 or MetaCyc_GHBI_511_MONOMER

8. GTP 7,8-8,9-dihydrolase (diphosphate-forming) (MNXR2835_i), EC 3.5.4.25
   3 H2O + GTP ⇌ 2 H(+) + diphosphate(3-) + formate + 2,5-diamino-4-hydroxy-6-(5-phosphonatoribosylamino)pyrimidine(3-)  (intracellular)
   Genes: MetaCyc_GHBI_624_MONOMER

9. 2-amino-5-formylamino-6-(5-phospho-D-ribosylamino)pyrimidin-4(3H)-one amidohydrolase (MNXR57355_i), EC 3.5.1.102
   H2O + 2-amino-5-formylamino-6-(1-D-ribosylamino)pyrimidin-4(3H)-one 5'-phosphate ⇌ H(+) + formate + 2,5-diamino-4-hydroxy-6-(5-phosphonatoribosylamino)pyrimidine(3-)  (intracellular)

10. GTP 8,9-hydrolase (phosphate-forming) (MNXR57056_i), EC 3.5.4.29
   3 H2O + GTP ⇌ 2 H(+) + 2-amino-5-formylamino-6-(1-D-ribosylamino)pyrimidin-4(3H)-one 5'-phosphate + 2 phosphate  (intracellular)
   Genes: MetaCyc_GHBI_624_MONOMER

11. FMNH2:NADP+ oxidoreductase (MNXR55424_i), EC 1.5.1.-, 1.5.1.29, 1.5.1.38, 1.5.1.39
   2 H(+) + flavin mononucleotide + NADPH ⇌ FMNH2 + NADP(+)  (intracellular)
   Genes: MetaCyc_GHBI_510_MONOMER